One subsystem of Lactobacillus_reuteri_CF48_3A_ (opencobra/cobratoolbox), a genome-scale metabolic model of Limosilactobacillus reuteri CF48-3A: 12 reactions and 11 genes.

1. 5aizc decarboxylase
   5-amino-1-(5-phospho-D-ribosyl)imidazole-4-carboxylate + H+ => 5-amino-1-(5-phospho-D-ribosyl)imidazole + CO2  (cytosol)
   Genes: (525341.3.peg.1727 and 525341.3.peg.1728) or 525341.3.peg.1948

2. adenosine hydrolase, EC 3.2.2.1, 3.2.2.7, 3.2.2.8
   Adenosine + H2O => Adenine + D-ribose  (cytosol)
   Genes: 525341.3.peg.124 or 525341.3.peg.1594 or 525341.3.peg.302

3. Purine-Nucleoside Phosphorylase (Deoxyadenosine), EC 2.4.2.1
   2-deoxyadenosine + phosphate <=> 2-Deoxy-D-ribose 1-phosphate + Adenine  (cytosol)
   Genes: 525341.3.peg.314

4. Purine-Nucleoside Phosphorylase (Deoxyguanosine), EC 2.4.2.1, 2.4.2.4
   Deoxyguanosine + phosphate <=> 2-Deoxy-D-ribose 1-phosphate + Guanine  (cytosol)
   Genes: 525341.3.peg.314

5. Purine-Nucleoside Phosphorylase (Deoxyinosine), EC 2.4.2.1, 2.4.2.4
   Deoxyinosine + phosphate <=> 2-Deoxy-D-ribose 1-phosphate + Hypoxanthine  (cytosol)
   Genes: 525341.3.peg.314

6. Purine-Nucleoside Phosphorylase (Inosine), EC 2.4.2.1, 2.4.2.15
   Inosine + phosphate <=> Hypoxanthine + alpha-D-Ribose 1-phosphate  (cytosol)
   Genes: 525341.3.peg.314

7. Purine-Nucleoside Phosphorylase (Guanosine), EC 2.4.2.1, 2.4.2.15
   Guanosine + phosphate <=> Guanine + alpha-D-Ribose 1-phosphate  (cytosol)
   Genes: 525341.3.peg.314

8. R06605 (unclear reaction, KEGG)
   5-Hydroxy-2-oxo-4-ureido-2,5-dihydro-1H-imidazole-5-carboxylate + H+ => (R)-Allantoin + CO2  (cytosol)

9. 2-oxo-4-hydroxy-4-carboxy-5-ureidoimidazoline decarboxylase
   5-Hydroxy-2-oxo-4-ureido-2,5-dihydro-1H-imidazole-5-carboxylate + H+ => Allantoin + CO2  (cytosol)

10. RE3352C
   5-Hydroxyisourate + H2O <=> Allantoin + CO2  (cytosol)

11. 5-Nucleotidase (IMP), EC 3.1.3.5, 3.1.3.99
   H2O + IMP => Inosine + phosphate  (cytosol)
   Genes: 525341.3.peg.1761

12. xanthine phosphoribosyltransferase, EC 2.4.2.22, 2.4.2.8
   5-Phospho-alpha-D-ribose 1-diphosphate + Xanthine => Diphosphate + Xanthosine 5-phosphate  (cytosol)
   Genes: 525341.3.peg.1032 or 525341.3.peg.1949 or 525341.3.peg.396

Genes: 525341.3.peg.1727, 525341.3.peg.1728, 525341.3.peg.1948, 525341.3.peg.124, 525341.3.peg.1594, 525341.3.peg.302, 525341.3.peg.1761, 525341.3.peg.314, 525341.3.peg.1032, 525341.3.peg.1949, 525341.3.peg.396

Subsystem: Purine catabolism